One subsystem of Arabidopsis (sysbiolux/ISB705MetabolicNetworkModeling), a genome-scale metabolic model of Arabidopsis thaliana: 20 reactions and 11 genes.
The model file names no subsystems; reactions are grouped by the subsystem or pathway that their identifiers have in BiGG, VMH, KEGG or MetaCyc, so a group may be only a fragment of its pathway.

- Geranylgeranyl diphosphate → ent-Copalyl diphosphate. copalyl diphosphate synthase / CPS / ent-kaurene synthetase A (GA1), encoded by GA1 [AT4G02780].
- ent-Copalyl diphosphate → Pyrophosphate_x + ent-Kaurene. ent-kaurene synthase / ent-kaurene synthetase B (KS) (GA2), encoded by GA2 [AT1G79460].
- H+_x + NADPH + Oxygen_x + ent-Kaurene → H2O_x + Kaur-16-en-18-ol [ol] + NADP+. cytochrome P450 ent-kaurene oxidase (GA3), encoded by GA3 [AT5G25900].
- H+_x + Kaur-16-en-18-ol [ol] + NADPH + Oxygen_x → 2 H2O_x + Kaur-16-en-18-al [al] + NADP+. cytochrome P450 ent-kaurene oxidase (GA3), encoded by GA3 [AT5G25900].
- Kaur-16-en-18-al [al] + NADPH + Oxygen_x → H2O_x + Kaur-16-en-18-oic acid + NADP+. cytochrome P450 ent-kaurene oxidase (GA3), encoded by GA3 [AT5G25900].
- H+_x + Kaur-16-en-18-oic acid + NADPH + Oxygen_x → H2O_x + NADP+ + ent-7alpha-Hydroxykaur-16-en-19-oic acid. ent-kaurenoic acid hydroxylase, putative / cytochrome P450, putative, encoded by KAO2 [AT2G32440].
- H+_x + NADPH + Oxygen_x + ent-7alpha-Hydroxykaur-16-en-19-oic acid → Gibberellin A12 aldehyde + 2 H2O_x + NADP+. ent-kaurenoic acid hydroxylase, putative / cytochrome P450, putative, encoded by KAO2 [AT2G32440].
- Gibberellin A12 aldehyde + NADPH + Oxygen_x → Gibberellin A12 + H2O_x + NADP+. ent-kaurenoic acid hydroxylase, putative / cytochrome P450, putative, encoded by KAO2 [AT2G32440].
- 2-Oxoglutarate_x + Gibberellin A12 + Oxygen_x → CO2 + Gibberellin A15 open lactone + Succinate_x. gibberellin 20-oxidase, encoded by GA20OX1 [AT4G25420] or GA20OX3 [AT5G07200] or GA20OX2 [AT5G51810].
- 2-Oxoglutarate_x + Gibberellin A15 open lactone + Oxygen_x → CO2 + Gibberellin A24 + H2O_x + Succinate_x. gibberellin 20-oxidase, encoded by GA20OX1 [AT4G25420] or GA20OX3 [AT5G07200] or GA20OX2 [AT5G51810].
- Gibberellin A24 → CO2 + Gibberellin A9. gibberellin 20-oxidase, encoded by GA20OX1 [AT4G25420] or GA20OX3 [AT5G07200] or GA20OX2 [AT5G51810].
- 2-Oxoglutarate_x + Gibberellin A9 + Oxygen_x → CO2 + Gibberellin A4 + Succinate_x. gibberellin 3-beta-dioxygenase / gibberellin 3 beta-hydroxylase (GA4), encoded by GA3OX1 [AT1G15550] or GA3OX2 [AT1G80340].
- 2-Oxoglutarate_x + Gibberellin A4 + Oxygen_x → CO2 + Gibberellin A34 + Succinate_x. gibberellin 2-oxidase / GA2-oxidase (GA2OX2), encoded by ATGA2OX1 [AT1G78440] or ATGA2OX3 [AT2G34555].
- 2-Oxoglutarate_x + Gibberellin A9 + Oxygen_x → CO2 + Gibberellin A51 + Succinate_x. gibberellin 2-oxidase / GA2-oxidase (GA2OX2), encoded by ATGA2OX1 [AT1G78440] or ATGA2OX3 [AT2G34555].
- H+_x + NADPH + Oxygen_x + ent-7alpha-Hydroxykaur-16-en-19-oic acid → 6beta,7beta-Dihydroxykaurenoic acid + H2O_x + NADP+. ent-kaurenoic acid hydroxylase, putative / cytochrome P450, putative, encoded by KAO2 [AT2G32440].
- 2-Oxoglutarate_x + Gibberellin A1 + Oxygen_x → 2beta-Hydroxygibberellin 1 + CO2 + Succinate_x. gibberellin 2-oxidase / GA2-oxidase (GA2OX2), encoded by ATGA2OX1 [AT1G78440] or ATGA2OX3 [AT2G34555].
- 2-Oxoglutarate_x + Gibberellin A53 + Oxygen_x → CO2 + Gibberellin A44 diacid + Succinate_x. gibberellin 20-oxidase, encoded by GA20OX1 [AT4G25420] or GA20OX3 [AT5G07200] or GA20OX2 [AT5G51810].
- 2-Oxoglutarate_x + Gibberellin A44 diacid + Oxygen_x → CO2 + Gibberellin A19 + H2O_x + Succinate_x. gibberellin 20-oxidase, encoded by GA20OX1 [AT4G25420] or GA20OX3 [AT5G07200] or GA20OX2 [AT5G51810].
- Gibberellin A19 → CO2 + Gibberellin A20. gibberellin 20-oxidase, encoded by GA20OX1 [AT4G25420] or GA20OX3 [AT5G07200] or GA20OX2 [AT5G51810].
- 2-Oxoglutarate_x + Gibberellin A20 + Oxygen_x → CO2 + Gibberellin A29 + Succinate_x. gibberellin 2-oxidase / GA2-oxidase (GA2OX2), encoded by ATGA2OX1 [AT1G78440] or ATGA2OX3 [AT2G34555].

Genes: GA1, ATGA2OX1, ATGA2OX3, GA20OX1, GA20OX3, GA20OX2, GA2, GA3, KAO2, GA3OX1, GA3OX2

Subsystem: Diterpenoid biosynthesis